One subsystem of filtered-Reactions.tbl (DriesClose/Validation-PaRMMoSaHN), a genome-scale metabolic model of an organism or community that the file does not name: 15 reactions and 2 genes.

1. ATP:2'-deoxy-5-hydroxymethylcytidine-5'-diphosphate phosphotransferase, EC 2.7.4.6
   ATP + 2'-Deoxy-5-hydroxymethylcytidine-5'-diphosphate <-> ADP + 2'-Deoxy-5-hydroxymethylcytidine-5'-triphosphate  (cytosol)
   Genes: KMAKEL_14685

2. ATP:UDP phosphotransferase, EC 2.7.4.6
   ATP + UDP <-> ADP + UTP  (cytosol)
   Genes: KMAKEL_14685

3. ATP:GDP phosphotransferase, EC 2.7.4.6
   ATP + GDP <-> ADP + GTP  (cytosol)
   Genes: KMAKEL_14685

4. ATP:nucleoside-diphosphate phosphotransferase, EC 2.7.4.6
   ATP + NDP <-> ADP + NTP  (cytosol)
   Genes: KMAKEL_14685

5. ATP:CDP phosphotransferase, EC 2.7.4.6
   ATP + CDP <-> ADP + CTP  (cytosol)
   Genes: KMAKEL_14685

6. ATP:IDP phosphotransferase, EC 2.7.4.6
   ATP + IDP <-> ADP + ITP  (cytosol)
   Genes: KMAKEL_14685

7. ATP:dADP phosphotransferase, EC 2.7.4.6
   ATP + dADP <-> ADP + dATP  (cytosol)
   Genes: KMAKEL_14685

8. ATP:dGDP phosphotransferase, EC 2.7.4.6
   ATP + dGDP <-> ADP + dGTP  (cytosol)
   Genes: KMAKEL_14685

9. ATP:dTDP phosphotransferase, EC 2.7.4.6
   ATP + dTDP <-> ADP + TTP  (cytosol)
   Genes: KMAKEL_14685

10. ATP:dCDP phosphotransferase, EC 2.7.4.6
   ATP + dCDP <-> ADP + dCTP  (cytosol)
   Genes: KMAKEL_14685

11. dCTP aminohydrolase (dUMP-forming), EC 3.5.4.30
   2 H2O + dCTP -> H+ + NH3 + PPi + dUMP  (cytosol)

12. 5,10-Methylenetetrahydrofolate:dUMP C-methyltransferase, EC 2.1.1.45
   5-10-Methylenetetrahydrofolate + dUMP -> Dihydrofolate + dTMP  (cytosol)
   Genes: KMAKEL_03085

13. TMDSf, EC 2.1.1.45
   5-10-Methylenetetrahydrofolate + dUMP + FMNH2 <-> H+ + FMN + Tetrahydrofolate + dTMP  (cytosol)
   Genes: KMAKEL_03085

14. ATP:dUDP phosphotransferase, EC 2.7.4.6
   ATP + dUDP <-> ADP + dUTP  (cytosol)
   Genes: KMAKEL_14685

15. ATP:dIDP phosphotransferase, EC 2.7.4.6
   ATP + dIDP <-> ADP + dITP  (cytosol)
   Genes: KMAKEL_14685

Genes: KMAKEL_14685, KMAKEL_03085

Subsystem: pyrimidine deoxyribonucleotides de novo biosynthesis IV